AGORA2 Streptococcus anginosus SK1138: Miscellaneous
Organism: Streptococcus anginosus SK1138
8 reactions and 10 genes.

reaction | equation | compartment | EC | gene rule | PMID
D-Glyceraldehyde 3-phosphate phosphatase | L-arginine + Glyceraldehyde 3-phosphate <=> proton + L-N2-(2-Carboxyethyl)arginine + hydrogenphosphate | cytosol | - | WP_003042302.1 or HMPREF1126_RS02255 or WP_003039980.1 or HMPREF1126_RS07980 | -
S-Adenosyl-L-Methionine:tRNA Guanine N7-Methyltransferase; | tRNA-Containing-N7-Methylguanine + S-Adenosyl-L-homocysteine + proton <=> tRNA-Guanine + S-Adenosyl-L-methionine | cytosol | 2.1.1.33 | WP_037566723.1 or WP_003042922.1 | -
alcohol:NAD+ oxidoreductase | 2-Hydroxymethylnaphthalene + Nicotinamide adenine dinucleotide <=> 2-Naphthaldehyde + proton + Nicotinamide adenine dinucleotide - reduced | cytosol | - | HMPREF1126_RS04050 or HMPREF1126_RS08115 or HMPREF1126_RS05680 | -
alcohol:NAD+ oxidoreductase | 1-Hydroxymethylnaphthalene + Nicotinamide adenine dinucleotide <=> 1-Naphthaldehyde + proton + Nicotinamide adenine dinucleotide - reduced | cytosol | - | HMPREF1126_RS05680 or HMPREF1126_RS04050 or HMPREF1126_RS08115 | -
primary_alcohol:NAD+ oxidoreductase | Primary alcohol + Nicotinamide adenine dinucleotide <=> Aldehyde + proton + Nicotinamide adenine dinucleotide - reduced | cytosol | - | HMPREF1126_RS05680 or HMPREF1126_RS04050 or HMPREF1126_RS08115 | -
Secondary_alcohol:NAD+ oxidoreductase | Secondary alcohol + Nicotinamide adenine dinucleotide <=> proton + Ketone + Nicotinamide adenine dinucleotide - reduced | cytosol | - | HMPREF1126_RS05680 or HMPREF1126_RS08115 or HMPREF1126_RS04050 | -
CTP:D-Tagatose 6-Phosphate 1-Phosphotransferase | D-tagatofuranose 6-phosphate(2-) + CTP <=> D-tagatofuranose 1,6-bisphosphate(4-) + CDP + proton | cytosol | - | HMPREF1126_RS00100 | -
ITP:D-Tagatose 6-Phosphate 1-Phosphotransferase | D-tagatofuranose 6-phosphate(2-) + ITP(3-) <=> D-tagatofuranose 1,6-bisphosphate(4-) + proton + IDP(3-) | cytosol | - | HMPREF1126_RS00100 | -

Genes: WP_003042302.1, HMPREF1126_RS02255, WP_003039980.1, HMPREF1126_RS07980, WP_037566723.1, WP_003042922.1, HMPREF1126_RS04050, HMPREF1126_RS08115, HMPREF1126_RS05680, HMPREF1126_RS00100